glucosinolate biosynthesis from tetrahomomethionine in Treponema bryantii NK4A124
Subsystem of Treponema_bryantii_NK4A124_[TrebryNK4A124_FD]-draft (thh32/MiMiC2), a genome-scale metabolic model of Treponema bryantii NK4A124. It holds 7 reactions and 3 genes.

reaction | equation | compartment | EC | gene rule | PMID
rxn00566_c0: L-Cysteine hydrogen-sulfide-lyase (deaminating; pyruvate-forming) | H2O + L-Cysteine -> H+ + Pyruvate + NH3 + H2S | cytosol | 4.4.1.1, 4.2.1.15 | scaffold00004_261144_259882 or scaffold00008_64523_63450 or scaffold00008_61038_59866 | -
rxn01735_c0: L-Cystine L-Cysteine-lyase (deaminating) | H2O + L-Cystine <-> Pyruvate + NH3 + Thiocysteine | cytosol | 4.4.1.1, 4.2.1.15 | scaffold00004_261144_259882 or scaffold00008_64523_63450 or scaffold00008_61038_59866 | -
rxn00950_c0: Cystathionine L-homocysteine-lyase (deaminating) | H2O + Cystathionine -> Pyruvate + NH3 + Homocysteine | cytosol | 4.4.1.13, 4.4.1.6, 4.4.1.8 | scaffold00008_61038_59866 | -
rxn03379_c0: Selenocystathionine L-homocysteine-lyase (deaminating) | H2O + Selenocystathionine -> Pyruvate + NH3 + Selenohomocysteine | cytosol | 4.4.1.13, 4.4.1.6, 4.4.1.8 | scaffold00008_61038_59866 | -
rxn06282_c0: S-Alkyl-L-cysteine alkylthiol-lyase (deaminating) | H+ + H2O + S-Alkyl-L-cysteine -> Pyruvate + NH3 + Alkyl thiol | cytosol | 4.4.1.13, 4.4.1.6, 4.4.1.8 | scaffold00008_61038_59866 | -
rxn06404_c0: RS-CH2-CH(NH3+)COO- thiol-lyase (deaminating) | H+ + H2O + S-Aryl-L-cysteine -> Pyruvate + NH3 + RSH | cytosol | 4.4.1.13, 4.4.1.6, 4.4.1.8 | scaffold00008_61038_59866 | -
rxn15166_c0: L-cystathionine L-homocysteine-lyase (deaminating; pyruvate-forming) | H2O + (2R)-2-azaniumyl-4-{[(2R)-2-azaniumyl-2-carboxylatoethyl]sulfanyl}butanoate -> Pyruvate + NH3 + Homocysteine | cytosol | 4.4.1.13, 4.4.1.6, 4.4.1.8 | scaffold00008_61038_59866 | -

Genes: scaffold00004_261144_259882, scaffold00008_64523_63450, scaffold00008_61038_59866